Pyrimidine synthesis in Bacillus mycoides AH621
Subsystem of AGORA2 Bacillus mycoides AH621, a genome-scale metabolic model of Bacillus mycoides AH621, version 2.01. It holds 23 reactions and 28 genes.

1. Carbamoyl-Phosphate Synthase (Glutamine-Hydrolysing), EC 6.3.5.5
   2 ATP + L-glutamine + H2O + Bicarbonate => 2 ADP + Carbamoyl phosphate + L-glutamate + 2 H+ + phosphate  (cytosol)
   Genes: 526972.3.4657_1.peg or 526972.3.4658_4.peg

2. aspartate carbamoyltransferase, EC 2.1.3.2
   L-aspartate + Carbamoyl phosphate => N-Carbamoyl-L-aspartate + H+ + phosphate  (cytosol)
   Genes: 526972.3.4660_5.peg

3. Dihydroorotase, EC 3.5.2.3
   (S)-dihydroorotate + H2O <=> N-Carbamoyl-L-aspartate + H+  (cytosol)
   Genes: 526972.3.4659_6.peg

4. CTP Synthase (Glutamine), EC 6.3.4.2
   ATP + L-glutamine + H2O + UTP => ADP + CTP + L-glutamate + 2 H+ + phosphate  (cytosol)
   Genes: 526972.3.310_19.peg

5. dihydoorotic acid dehydrogenase (quinone8), EC 1.3.5.2
   (S)-dihydroorotate + Ubiquinone-8 => Orotate + Ubiquinol-8  (cytosol)
   Genes: (BCERE0007_RS17750 and BCERE0007_RS17745) or (WP_002088239.1 or WP_033715901.1)

6. Orotidine-5-phosphate pyrophosphate phosphoribosyltransferase, EC 2.4.2.10
   Orotate + 5-Phospho-alpha-D-ribose 1-diphosphate => Orotidine 5-phosphate + Diphosphate  (cytosol)
   Genes: 526972.3.4653_13.peg

7. Orotidine-5-Phosphate Decarboxylase, EC 4.1.1.23
   H+ + Orotidine 5-phosphate => CO2 + UMP  (cytosol)
   Genes: 526972.3.4654_14.peg

8. dihydroorotic acid (menaquinone-8), EC 1.3.5.2
   (S)-dihydroorotate + Menaquinone 8 => Menaquinol 8 + Orotate  (cytosol)
   Genes: (BCERE0007_RS17750 and BCERE0007_RS17745) or (WP_002088239.1 or WP_033715901.1)

9. Uridine Kinase (ATP:Uridine), EC 2.7.1.213, 2.7.1.48
   ATP + Uridine => ADP + H+ + UMP  (cytosol)
   Genes: BCERE0007_RS20175 or (BCERE0007_RS13420 or BCERE0007_RS14960 or BCERE0007_RS04670 or WP_002013531.1 or BCERE0007_RS13625 or WP_002015274.1 or WP_002165526.1 or WP_002013947.1)

10. cytidine kinase (dCTP:Cytidine), EC 2.7.1.48
   Cytidine + dCTP => CMP + dCDP + H+  (cytosol)
   Genes: BCERE0007_RS20175

11. cytidine kinase (dUTP:Cytidine), EC 2.7.1.48
   Cytidine + dUTP => CMP + dUDP + H+  (cytosol)
   Genes: BCERE0007_RS20175

12. cytidine kinase (dATP:Cytidine), EC 2.7.1.48
   Cytidine + dATP => CMP + dADP + H+  (cytosol)
   Genes: BCERE0007_RS20175

13. cytidine kinase (dGTP:Cytidine), EC 2.7.1.48
   Cytidine + dGTP => CMP + dGDP + H+  (cytosol)
   Genes: BCERE0007_RS20175

14. cytidine kinase (dTTP:Cytidine), EC 2.7.1.48
   Cytidine + dTTP => CMP + dTDP + H+  (cytosol)
   Genes: BCERE0007_RS20175

15. uridine kinase (GTP:Uridine), EC 2.7.1.48
   GTP + Uridine => GDP + H+ + UMP  (cytosol)
   Genes: BCERE0007_RS20175 or (BCERE0007_RS13625 or WP_002015274.1 or WP_002165526.1 or WP_002013947.1 or WP_002013531.1 or BCERE0007_RS04670 or BCERE0007_RS13420 or BCERE0007_RS14960)

16. uridine kinase (ITP:Uridine), EC 2.7.1.48
   ITP(3-) + Uridine => H+ + IDP(3-) + UMP  (cytosol)
   Genes: BCERE0007_RS20175 or (BCERE0007_RS04670 or BCERE0007_RS13420 or BCERE0007_RS14960 or WP_002015274.1 or BCERE0007_RS13625 or WP_002165526.1 or WP_002013947.1 or WP_002013531.1)

17. uridine kinase (UTP:Uridine), EC 2.7.1.48
   Uridine + UTP => H+ + UDP + UMP  (cytosol)
   Genes: BCERE0007_RS20175

18. uridine kinase (dCTP:Uridine), EC 2.7.1.48
   dCTP + Uridine => dCDP + H+ + UMP  (cytosol)
   Genes: BCERE0007_RS20175

19. uridine kinase (dUTP:Uridine), EC 2.7.1.48
   dUTP + Uridine => dUDP + H+ + UMP  (cytosol)
   Genes: BCERE0007_RS20175

20. uridine kinase (dATP:Uridine), EC 2.7.1.48
   dATP + Uridine => dADP + H+ + UMP  (cytosol)
   Genes: BCERE0007_RS20175

21. uridine kinase (dGTP:Uridine), EC 2.7.1.48
   dGTP + Uridine => dGDP + H+ + UMP  (cytosol)
   Genes: BCERE0007_RS20175

22. uridine kinase (dTTP:Uridine), EC 2.7.1.48
   dTTP + Uridine => dTDP + H+ + UMP  (cytosol)
   Genes: BCERE0007_RS20175

23. yUMP synthetase, EC 4.2.1.70
   alpha-D-Ribose 5-phosphate + uracil <=> H2O + Pseudouridine 5-phosphate  (cytosol)
   Genes: ((BCERE0007_RS02165 or BCERE0007_RS20930 or BCERE0007_RS00395) and BCERE0007_RS17200) or (BCERE0007_RS21720 and BCERE0007_RS17785 and (WP_002011753.1 or BCERE0007_RS07020) and unknown genes